One subsystem of iECUMN_1333 (pascalaldo/bigg_models_data), a genome-scale metabolic model of an organism or community that the file does not name: 41 reactions and 40 genes.

reaction | equation | compartment | EC | gene rule | PMID
acetylornithine deacetylase | N2-Acetyl-L-ornithine + H2O => Ornithine + Acetate | cytosol | 3.5.1.14, 3.5.1.16 | ECUMN_4488 | -
ornithine carbamoyltransferase | Ornithine + Carbamoyl phosphate <=> Phosphate + H+ + L-Citrulline | cytosol | 2.1.3.3 | ECUMN_4786 | -
argininosuccinate synthase | L-Aspartate + L-Citrulline + ATP => N(omega)-(L-Arginino)succinate + Diphosphate + H+ + AMP | cytosol | 6.3.4.5 | ECUMN_3653 | -
argininosuccinate lyase | N(omega)-(L-Arginino)succinate <=> Fumarate + L-Arginine | cytosol | 4.3.2.1 | ECUMN_4491 | -
arginine decarboxylase | L-Arginine + H+ => Agmatine + CO2 | cytosol | 4.1.1.19 | ECUMN_4649 | -
agmatinase | Agmatine + H2O => Urea + Putrescine | cytosol | 3.5.3.11 | ECUMN_3288 | -
Putrescine Transaminase | 2-Oxoglutarate + Putrescine => 4-Aminobutanal + L-Glutamate | cytosol | 2.6.1.29, 2.6.1.82 | ECUMN_3556 | -
Aminobutyraldehyde dehydrogenase | 4-Aminobutanal + H2O + NAD+ => NADH + 4-Aminobutanoate + 2 H+ | cytosol | 1.2.1.-, 1.2.1.19, 1.2.1.3 | ECUMN_1692 | -
4-aminobutyrate transaminase | 2-Oxoglutarate + 4-Aminobutanoate => Succinic semialdehyde + L-Glutamate | cytosol | 2.6.1.19 | ECUMN_2986 or ECUMN_1608 | -
N-acetylglutamate synthase | L-Glutamate + Acetyl-CoA => N-Acetyl-L-glutamate + CoA + H+ | cytosol | 2.3.1.1 | ECUMN_3145 | -
acetylglutamate kinase | N-Acetyl-L-glutamate + ATP => N-Acetyl-L-glutamyl 5-phosphate + ADP | cytosol | 2.7.2.8 | ECUMN_4490 | -
N-acetyl-g-glutamyl-phosphate reductase | NADP+ + Phosphate + N-Acetyl-L-glutamate 5-semialdehyde <=> N-Acetyl-L-glutamyl 5-phosphate + NADPH + H+ | cytosol | 1.2.1.38 | ECUMN_4489 | -
acetylornithine transaminase | 2-Oxoglutarate + N2-Acetyl-L-ornithine <=> N-Acetyl-L-glutamate 5-semialdehyde + L-Glutamate | cytosol | 2.6.1.11 | ECUMN_2037 or ECUMN_3822 | -
N-acetylornithine deacetylase | H2O + N-Acetyl-L-glutamate 5-semialdehyde => Acetate + L-Glutamate 5-semialdehyde | cytosol | - | ECUMN_4488 | -
L-glutamate 5-semialdehyde dehydratase (spontaneous) | L-Glutamate 5-semialdehyde => H2O + 1-Pyrroline-5-carboxylate + H+ | cytosol | - | none (spontaneous) | -
1-pyrroline-5-carboxylate dehydrogenase | NAD+ + 2 H2O + 1-Pyrroline-5-carboxylate => NADH + L-Glutamate + H+ | cytosol | 1.2.1.88, 1.5.1.12 | ECUMN_1197 | -
glutamate 5-kinase | L-Glutamate + ATP => L-Glutamate 5-phosphate + ADP | cytosol | 2.7.2.11 | ECUMN_0308 | -
glutamate-5-semialdehyde dehydrogenase | L-Glutamate 5-phosphate + NADPH + H+ => Phosphate + NADP+ + L-Glutamate 5-semialdehyde | cytosol | 1.2.1.41 | ECUMN_0309 | -
2 keto 4 methylthiobutyrate transamination | L-Glutamate + 2-keto-4-methylthiobutyrate => 2-Oxoglutarate + L-Methionine | cytosol | 2.6.1.5, 2.6.1.57 | ECUMN_4588 | -
Succinylornithine transaminase | N2-Succinyl-L-ornithine + 2-Oxoglutarate => L-Glutamate + N2-Succinyl-L-glutamate 5-semialdehyde | cytosol | 2.6.1.81 | ECUMN_2037 | -
Succinylglutamic semialdehyde dehydrogenase | H2O + NAD+ + N2-Succinyl-L-glutamate 5-semialdehyde => NADH + N2-Succinyl-L-glutamate + 2 H+ | cytosol | 1.2.1.71 | ECUMN_2035 | -
Succinylglutamate desuccinylase | H2O + N2-Succinyl-L-glutamate => L-Glutamate + Succinate | cytosol | 3.5.1.96 | ECUMN_2033 | -
pyrroline-5-carboxylate reductase | NADPH + 1-Pyrroline-5-carboxylate + 2 H+ => NADP+ + L-Proline | cytosol | 1.5.1.2 | ECUMN_0424 | -
Proline dehydrogenase | L-Proline + FAD => FADH2 + 1-Pyrroline-5-carboxylate + H+ | cytosol | 1.5.-.-, 1.5.99.8 | ECUMN_1197 | -
gamma-hydroxybutyrate dehydrogenase (NADH) | NADH + H+ + Succinic semialdehyde <=> NAD+ + gamma-hydroxybutyrate | cytosol | 1.1.1.61 | ECUMN_4409 | -
succinate-semialdehyde dehydrogenase (NAD) | H2O + NAD+ + Succinic semialdehyde => NADH + Succinate + 2 H+ | cytosol | 1.2.1.16, 1.2.1.24 | ECUMN_1793 | -
succinate-semialdehyde dehydrogenase (NADP) | H2O + NADP+ + Succinic semialdehyde => NADPH + 2 H+ + Succinate | cytosol | 1.2.1.16, 1.2.1.79 | ECUMN_2985 or ECUMN_1793 | -
spermidine synthase | S-Adenosylmethioninamine + Putrescine => 5-Methylthioadenosine + Spermidine + H+ | cytosol | 2.5.1.16 | ECUMN_0118 | -
methylthioadenosine nucleosidase | H2O + 5-Methylthioadenosine => Adenine + 5-Methylthio-D-ribose | cytosol | 3.2.2.16, 3.2.2.9 | ECUMN_0157 | -
Glutathionylspermidine synthetase | Spermidine + Reduced glutathione + ATP => Phosphate + Glutathionylspermidine + ADP + H+ | cytosol | 6.3.1.8, 6.3.1.9 | ECUMN_3472 | -
Glutathionylspermidine amidase | Glutathionylspermidine + H2O => Reduced glutathione + Spermidine | cytosol | 3.5.1.-, 3.5.1.78 | ECUMN_3472 | -
Spermidine acetyltransferase | Spermidine + Acetyl-CoA => CoA + N1-Acetylspermidine + H+ | cytosol | 2.3.1.57 | ECUMN_1869 | -
Spermidine acetyltransferase (N8) | Spermidine + Acetyl-CoA => N8-Acetylspermidine + CoA + H+ | cytosol | 2.3.1.57, 2.6.1.29 | ECUMN_1869 | -
Arginine succinyltransferase | L-Arginine + Succinyl-CoA => N2-Succinyl-L-arginine + CoA + H+ | cytosol | 2.3.1.109 | ECUMN_2036 | -
Succinylarginine dihydrolase | 2 H2O + N2-Succinyl-L-arginine + 2 H+ => N2-Succinyl-L-ornithine + 2 Ammonium + CO2 | cytosol | 3.5.3.23 | ECUMN_2034 | -
Ornithine Decarboxylase | Ornithine + H+ => Putrescine + CO2 | cytosol | 4.1.1.17 | ECUMN_3320 | -
adenosylmethionine decarboxylase | S-Adenosyl-L-methionine + H+ => S-Adenosylmethioninamine + CO2 | cytosol | 4.1.1.50 | ECUMN_0117 | -
aminopropylcadaverine synthase | S-Adenosylmethioninamine + 1,5-Diaminopentane => 5-Methylthioadenosine + H+ + N-3-aminopropyl-1,5-diaminopentane | cytosol | 2.5.1, 2.5.1.16 | ECUMN_0118 | -
aminopeptidase (pro-gly) | H2O + L-Prolinylglycine => Glycine + L-Proline | cytosol | - | ECUMN_4792 or ECUMN_0303 or ECUMN_2843 or ECUMN_1126 | -
arginine decarboxylase | H+ + L-Arginine => Agmatine + CO2 | periplasm | 4.1.1.19 | ECUMN_3290 | -
carbamoyl-phosphate synthase (glutamine-hydrolysing) | H2O + L-Glutamine + 2 ATP + Bicarbonate => Phosphate + 2 ADP + L-Glutamate + Carbamoyl phosphate + 2 H+ | cytosol | 6.3.5.5 | ECUMN_0033 and ECUMN_0034 | -

Genes: ECUMN_2986, ECUMN_1608, ECUMN_1692, ECUMN_4490, ECUMN_3145, ECUMN_4488, ECUMN_2037, ECUMN_3822, ECUMN_0117, ECUMN_3288, ECUMN_4489, ECUMN_4792, ECUMN_0303, ECUMN_2843, ECUMN_1126, ECUMN_0118, ECUMN_4649, ECUMN_3290, ECUMN_4491, ECUMN_3653, ECUMN_2036, ECUMN_0033, ECUMN_0034, ECUMN_0309, ECUMN_4409, ECUMN_0308, ECUMN_3472, ECUMN_0157, ECUMN_4786, ECUMN_3320, ECUMN_1197, ECUMN_0424, ECUMN_3556, ECUMN_2034, ECUMN_2033, ECUMN_2035, ECUMN_1869, ECUMN_1793, ECUMN_2985, ECUMN_4588

Subsystem: Arginine and Proline Metabolism